Omega-3 fatty acid metabolism in Homo sapiens (part 1 of 2)
Subsystem of ecModel (SysBioChalmers/EnzymeConstrained_humanModels), a genome-scale metabolic model of Homo sapiens. It holds 274 reactions and 54 genes.

reaction | equation | compartment | EC | gene rule | PMID
arm_HMR_2472: (arm) | H+ + linolenoyl-CoA + NADPH + O2 => pmet_HMR_2472 | cytosol | - | FADS2 or FADS1 or FADS3 | -
HMR_2472No1: (No1) | 0.0073409 prot_O95864 [extracellular] + pmet_HMR_2472 [cytosol] => (6Z,9Z,12Z,15Z)-octadecatetraenoyl-CoA [cytosol] + 2 H2O [cytosol] + NADP+ [cytosol] | several | - | FADS2 | -
arm_HMR_2475: (arm) | (6Z,9Z,12Z,15Z)-octadecatetraenoyl-CoA + H+ + malonyl-CoA => pmet_HMR_2475 | cytosol | - | ELOVL5 or ELOVL1 or ELOVL4 or ELOVL3 or ELOVL7 or ELOVL6 or ELOVL2 | -
HMR_2475No1: (No1) | 0.00010288 prot_Q9NYP7 [extracellular] + pmet_HMR_2475 [cytosol] => 3-keto-eicosa-8,11,14,17-all-cis-tetraenoyl-CoA [cytosol] + CO2 [cytosol] + CoA [cytosol] | several | - | ELOVL5 | -
HMR_2478No1: (No1) | 3-keto-eicosa-8,11,14,17-all-cis-tetraenoyl-CoA [cytosol] + H+ [cytosol] + NADPH [cytosol] + 4.7893e-05 prot_Q53GQ0 [extracellular] => 3(S)-hydroxy-all-cis-8,11,14,17-eicosatetraenoyl-CoA [cytosol] + NADP+ [cytosol] | several | - | HSD17B12 | -
arm_HMR_2480: (arm) | 3(S)-hydroxy-all-cis-8,11,14,17-eicosatetraenoyl-CoA => pmet_HMR_2480 | cytosol | - | HACD3 or HIGD2A or HACD1 or HACD4 or HACD2 | -
HMR_2480No1: (No1) | 6.6138e-11 prot_Q9P035 [extracellular] + pmet_HMR_2480 [cytosol] => eicosa-(2E,8Z,11Z,14Z,17Z)-pentaenoyl-CoA [cytosol] + H2O [cytosol] | several | - | HACD3 | -
arm_HMR_2482: (arm) | eicosa-(2E,8Z,11Z,14Z,17Z)-pentaenoyl-CoA + H+ + NADPH => pmet_HMR_2482 | cytosol | - | TECR or TECRL | -
HMR_2482No1: (No1) | 0.0016244 prot_Q9NZ01 [extracellular] + pmet_HMR_2482 [cytosol] => (8Z,11Z,14Z,17Z)-eicosatetraenoyl-CoA [cytosol] + NADP+ [cytosol] | several | - | TECR | -
arm_HMR_2484: (arm) | (8Z,11Z,14Z,17Z)-eicosatetraenoyl-CoA + H+ + NADPH + O2 => pmet_HMR_2484 | cytosol | - | FADS2 or FADS1 or FADS3 | -
HMR_2484No1: (No1) | 0.0073409 prot_O95864 [extracellular] + pmet_HMR_2484 [cytosol] => (5Z,8Z,11Z,14Z,17Z)-eicosapentaenoyl-CoA [cytosol] + 2 H2O [cytosol] + NADP+ [cytosol] | several | - | FADS2 | -
arm_HMR_2486: (arm) | (5Z,8Z,11Z,14Z,17Z)-eicosapentaenoyl-CoA + H+ + malonyl-CoA => pmet_HMR_2486 | cytosol | - | ELOVL5 or ELOVL1 or ELOVL4 or ELOVL3 or ELOVL7 or ELOVL6 or ELOVL2 | -
HMR_2486No1: (No1) | 0.00010288 prot_Q9NYP7 [extracellular] + pmet_HMR_2486 [cytosol] => 3-oxo-docosa-7,10,13,16,19-all-cis-pentaenoyl-CoA [cytosol] + CO2 [cytosol] + CoA [cytosol] | several | - | ELOVL5 | -
HMR_2489No1: (No1) | 3-oxo-docosa-7,10,13,16,19-all-cis-pentaenoyl-CoA [cytosol] + H+ [cytosol] + NADPH [cytosol] + 4.7893e-05 prot_Q53GQ0 [extracellular] => 3(S)-hydroxy-docosa-7,10,13,16,19-all-cis-pentaenoyl-CoA [cytosol] + NADP+ [cytosol] | several | - | HSD17B12 | -
arm_HMR_2491: (arm) | 3(S)-hydroxy-docosa-7,10,13,16,19-all-cis-pentaenoyl-CoA => pmet_HMR_2491 | cytosol | - | HACD3 or HIGD2A or HACD1 or HACD4 or HACD2 | -
HMR_2491No1: (No1) | 6.6138e-11 prot_Q9P035 [extracellular] + pmet_HMR_2491 [cytosol] => 2-trans-7,10,13,16,19-all-cis-docosahexaenoyl-CoA [cytosol] + H2O [cytosol] | several | - | HACD3 | -
arm_HMR_2493: (arm) | 2-trans-7,10,13,16,19-all-cis-docosahexaenoyl-CoA + H+ + NADPH => pmet_HMR_2493 | cytosol | - | TECR or TECRL | -
HMR_2493No1: (No1) | 0.0016244 prot_Q9NZ01 [extracellular] + pmet_HMR_2493 [cytosol] => (7Z,10Z,13Z,16Z,19Z)-docosapentaenoyl-CoA [cytosol] + NADP+ [cytosol] | several | - | TECR | -
HMR_2495: HMR 2495 | (7Z,10Z,13Z,16Z,19Z)-docosapentaenoyl-CoA + H+ + NADPH + O2 => (4Z,7Z,10Z,13Z,16Z,19Z)-docosahexaenoyl-CoA + 2 H2O + NADP+ | cytosol | - | - | -
arm_HMR_2497: (arm) | (7Z,10Z,13Z,16Z,19Z)-docosapentaenoyl-CoA + H+ + malonyl-CoA => pmet_HMR_2497 | cytosol | - | ELOVL5 or ELOVL1 or ELOVL4 or ELOVL3 or ELOVL7 or ELOVL6 or ELOVL2 | -
HMR_2497No1: (No1) | 0.00010288 prot_Q9NYP7 [extracellular] + pmet_HMR_2497 [cytosol] => 3-oxo-tetracosa-9,12,15,18,21-all-cis-pentaenoyl-CoA [cytosol] + CO2 [cytosol] + CoA [cytosol] | several | - | ELOVL5 | -
HMR_2499No1: (No1) | 3-oxo-tetracosa-9,12,15,18,21-all-cis-pentaenoyl-CoA [cytosol] + H+ [cytosol] + NADPH [cytosol] + 4.7893e-05 prot_Q53GQ0 [extracellular] => 3(S)-hydroxy-tetracosa-9,12,15,18,21-all-cis-pentaenoyl-CoA [cytosol] + NADP+ [cytosol] | several | - | HSD17B12 | -
arm_HMR_2501: (arm) | 3(S)-hydroxy-tetracosa-9,12,15,18,21-all-cis-pentaenoyl-CoA => pmet_HMR_2501 | cytosol | - | HACD3 or HIGD2A or HACD1 or HACD4 or HACD2 | -
HMR_2501No1: (No1) | 6.6138e-11 prot_Q9P035 [extracellular] + pmet_HMR_2501 [cytosol] => 2-trans-9,12,15,18,21-all-cis-tetracosahexaenoyl-CoA [cytosol] + H2O [cytosol] | several | - | HACD3 | -
arm_HMR_2503: (arm) | 2-trans-9,12,15,18,21-all-cis-tetracosahexaenoyl-CoA + H+ + NADPH => pmet_HMR_2503 | cytosol | - | TECR or TECRL | -
HMR_2503No1: (No1) | 0.0016244 prot_Q9NZ01 [extracellular] + pmet_HMR_2503 [cytosol] => (9Z,12Z,15Z,18Z,21Z)-tetracosapentaenoyl-CoA [cytosol] + NADP+ [cytosol] | several | - | TECR | -
arm_HMR_2505: (arm) | (9Z,12Z,15Z,18Z,21Z)-tetracosapentaenoyl-CoA + H+ + NADH + O2 => pmet_HMR_2505 | cytosol | - | FADS2 or FADS1 or FADS3 | -
HMR_2505No1: (No1) | 0.0073409 prot_O95864 [extracellular] + pmet_HMR_2505 [cytosol] => (6Z,9Z,12Z,15Z,18Z,21Z)-tetracosahexaenoyl-CoA [cytosol] + 2 H2O [cytosol] + NAD+ [cytosol] | several | - | FADS2 | -
HMR_2505No2: (No2) | 0.00079365 prot_O60427 [extracellular] + pmet_HMR_2505 [cytosol] => (6Z,9Z,12Z,15Z,18Z,21Z)-tetracosahexaenoyl-CoA [cytosol] + 2 H2O [cytosol] + NAD+ [cytosol] | several | - | FADS1 | -
HMR_2505No3: (No3) | 0.00079365 prot_Q9Y5Q0 [extracellular] + pmet_HMR_2505 [cytosol] => (6Z,9Z,12Z,15Z,18Z,21Z)-tetracosahexaenoyl-CoA [cytosol] + 2 H2O [cytosol] + NAD+ [cytosol] | several | - | FADS3 | -
HMR_2503No2: (No2) | 0.0016244 prot_Q5HYJ1 [extracellular] + pmet_HMR_2503 [cytosol] => (9Z,12Z,15Z,18Z,21Z)-tetracosapentaenoyl-CoA [cytosol] + NADP+ [cytosol] | several | - | TECRL | -
HMR_2501No2: (No2) | 6.6138e-11 prot_Q9BW72 [extracellular] + pmet_HMR_2501 [cytosol] => 2-trans-9,12,15,18,21-all-cis-tetracosahexaenoyl-CoA [cytosol] + H2O [cytosol] | several | - | HIGD2A | -
HMR_2501No3: (No3) | 6.6138e-11 prot_B0YJ81 [extracellular] + pmet_HMR_2501 [cytosol] => 2-trans-9,12,15,18,21-all-cis-tetracosahexaenoyl-CoA [cytosol] + H2O [cytosol] | several | - | HACD1 | -
HMR_2501No4: (No4) | 6.6138e-11 prot_Q5VWC8 [extracellular] + pmet_HMR_2501 [cytosol] => 2-trans-9,12,15,18,21-all-cis-tetracosahexaenoyl-CoA [cytosol] + H2O [cytosol] | several | - | HACD4 | -
HMR_2501No5: (No5) | 6.6138e-11 prot_Q6Y1H2 [extracellular] + pmet_HMR_2501 [cytosol] => 2-trans-9,12,15,18,21-all-cis-tetracosahexaenoyl-CoA [cytosol] + H2O [cytosol] | several | - | HACD2 | -
HMR_2497No2: (No2) | 0.00010288 prot_Q9BW60 [extracellular] + pmet_HMR_2497 [cytosol] => 3-oxo-tetracosa-9,12,15,18,21-all-cis-pentaenoyl-CoA [cytosol] + CO2 [cytosol] + CoA [cytosol] | several | - | ELOVL1 | -
HMR_2497No3: (No3) | 0.00010288 prot_Q9GZR5 [extracellular] + pmet_HMR_2497 [cytosol] => 3-oxo-tetracosa-9,12,15,18,21-all-cis-pentaenoyl-CoA [cytosol] + CO2 [cytosol] + CoA [cytosol] | several | - | ELOVL4 | -
HMR_2497No4: (No4) | 0.00010288 prot_Q9HB03 [extracellular] + pmet_HMR_2497 [cytosol] => 3-oxo-tetracosa-9,12,15,18,21-all-cis-pentaenoyl-CoA [cytosol] + CO2 [cytosol] + CoA [cytosol] | several | - | ELOVL3 | -
HMR_2497No5: (No5) | 0.00010288 prot_A1L3X0 [extracellular] + pmet_HMR_2497 [cytosol] => 3-oxo-tetracosa-9,12,15,18,21-all-cis-pentaenoyl-CoA [cytosol] + CO2 [cytosol] + CoA [cytosol] | several | - | ELOVL7 | -
HMR_2497No6: (No6) | 0.00010288 prot_Q9H5J4 [extracellular] + pmet_HMR_2497 [cytosol] => 3-oxo-tetracosa-9,12,15,18,21-all-cis-pentaenoyl-CoA [cytosol] + CO2 [cytosol] + CoA [cytosol] | several | - | ELOVL6 | -
HMR_2497No7: (No7) | 0.00010288 prot_Q9NXB9 [extracellular] + pmet_HMR_2497 [cytosol] => 3-oxo-tetracosa-9,12,15,18,21-all-cis-pentaenoyl-CoA [cytosol] + CO2 [cytosol] + CoA [cytosol] | several | - | ELOVL2 | -
HMR_2493No2: (No2) | 0.0016244 prot_Q5HYJ1 [extracellular] + pmet_HMR_2493 [cytosol] => (7Z,10Z,13Z,16Z,19Z)-docosapentaenoyl-CoA [cytosol] + NADP+ [cytosol] | several | - | TECRL | -
HMR_2491No2: (No2) | 6.6138e-11 prot_Q9BW72 [extracellular] + pmet_HMR_2491 [cytosol] => 2-trans-7,10,13,16,19-all-cis-docosahexaenoyl-CoA [cytosol] + H2O [cytosol] | several | - | HIGD2A | -
HMR_2491No3: (No3) | 6.6138e-11 prot_B0YJ81 [extracellular] + pmet_HMR_2491 [cytosol] => 2-trans-7,10,13,16,19-all-cis-docosahexaenoyl-CoA [cytosol] + H2O [cytosol] | several | - | HACD1 | -
HMR_2491No4: (No4) | 6.6138e-11 prot_Q5VWC8 [extracellular] + pmet_HMR_2491 [cytosol] => 2-trans-7,10,13,16,19-all-cis-docosahexaenoyl-CoA [cytosol] + H2O [cytosol] | several | - | HACD4 | -
HMR_2491No5: (No5) | 6.6138e-11 prot_Q6Y1H2 [extracellular] + pmet_HMR_2491 [cytosol] => 2-trans-7,10,13,16,19-all-cis-docosahexaenoyl-CoA [cytosol] + H2O [cytosol] | several | - | HACD2 | -
HMR_2486No2: (No2) | 0.00010288 prot_Q9BW60 [extracellular] + pmet_HMR_2486 [cytosol] => 3-oxo-docosa-7,10,13,16,19-all-cis-pentaenoyl-CoA [cytosol] + CO2 [cytosol] + CoA [cytosol] | several | - | ELOVL1 | -
HMR_2486No3: (No3) | 0.00010288 prot_Q9GZR5 [extracellular] + pmet_HMR_2486 [cytosol] => 3-oxo-docosa-7,10,13,16,19-all-cis-pentaenoyl-CoA [cytosol] + CO2 [cytosol] + CoA [cytosol] | several | - | ELOVL4 | -
HMR_2486No4: (No4) | 0.00010288 prot_Q9HB03 [extracellular] + pmet_HMR_2486 [cytosol] => 3-oxo-docosa-7,10,13,16,19-all-cis-pentaenoyl-CoA [cytosol] + CO2 [cytosol] + CoA [cytosol] | several | - | ELOVL3 | -
HMR_2486No5: (No5) | 0.00010288 prot_A1L3X0 [extracellular] + pmet_HMR_2486 [cytosol] => 3-oxo-docosa-7,10,13,16,19-all-cis-pentaenoyl-CoA [cytosol] + CO2 [cytosol] + CoA [cytosol] | several | - | ELOVL7 | -
HMR_2486No6: (No6) | 0.00010288 prot_Q9H5J4 [extracellular] + pmet_HMR_2486 [cytosol] => 3-oxo-docosa-7,10,13,16,19-all-cis-pentaenoyl-CoA [cytosol] + CO2 [cytosol] + CoA [cytosol] | several | - | ELOVL6 | -
HMR_2486No7: (No7) | 0.00010288 prot_Q9NXB9 [extracellular] + pmet_HMR_2486 [cytosol] => 3-oxo-docosa-7,10,13,16,19-all-cis-pentaenoyl-CoA [cytosol] + CO2 [cytosol] + CoA [cytosol] | several | - | ELOVL2 | -
HMR_2484No2: (No2) | 0.00079365 prot_O60427 [extracellular] + pmet_HMR_2484 [cytosol] => (5Z,8Z,11Z,14Z,17Z)-eicosapentaenoyl-CoA [cytosol] + 2 H2O [cytosol] + NADP+ [cytosol] | several | - | FADS1 | -
HMR_2484No3: (No3) | 0.00079365 prot_Q9Y5Q0 [extracellular] + pmet_HMR_2484 [cytosol] => (5Z,8Z,11Z,14Z,17Z)-eicosapentaenoyl-CoA [cytosol] + 2 H2O [cytosol] + NADP+ [cytosol] | several | - | FADS3 | -
arm_HMR_2515: (arm) | (8Z,11Z,14Z,17Z)-eicosatetraenoyl-CoA + H+ + malonyl-CoA => pmet_HMR_2515 | cytosol | - | ELOVL5 or ELOVL1 or ELOVL4 or ELOVL3 or ELOVL7 or ELOVL6 or ELOVL2 | -
HMR_2515No1: (No1) | 0.00010288 prot_Q9NYP7 [extracellular] + pmet_HMR_2515 [cytosol] => 3-oxo-docosa-10,13,16,19-all-cis-tetraenoyl-CoA [cytosol] + CO2 [cytosol] + CoA [cytosol] | several | - | ELOVL5 | -
HMR_2516No1: (No1) | 3-oxo-docosa-10,13,16,19-all-cis-tetraenoyl-CoA [cytosol] + H+ [cytosol] + NADPH [cytosol] + 4.7893e-05 prot_Q53GQ0 [extracellular] => 3(S)-hydroxy-docosa-10,13,16,19-all-cis-tetraenoyl-CoA [cytosol] + NADP+ [cytosol] | several | - | HSD17B12 | -
arm_HMR_2518: (arm) | 3(S)-hydroxy-docosa-10,13,16,19-all-cis-tetraenoyl-CoA => pmet_HMR_2518 | cytosol | - | HACD3 or HIGD2A or HACD1 or HACD4 or HACD2 | -
HMR_2518No1: (No1) | 6.6138e-11 prot_Q9P035 [extracellular] + pmet_HMR_2518 [cytosol] => H2O [cytosol] + trans,cis,cis,cis,cis-2,10,13,16,19-docosapentaenoyl-CoA [cytosol] | several | - | HACD3 | -
arm_HMR_2520: (arm) | H+ + NADPH + trans,cis,cis,cis,cis-2,10,13,16,19-docosapentaenoyl-CoA => pmet_HMR_2520 | cytosol | - | TECR or TECRL | -
HMR_2520No1: (No1) | 0.0016244 prot_Q9NZ01 [extracellular] + pmet_HMR_2520 [cytosol] => 10,13,16,19-docosatetraenoyl-CoA [cytosol] + NADP+ [cytosol] | several | - | TECR | -
arm_HMR_2522: (arm) | 10,13,16,19-docosatetraenoyl-CoA + H+ + malonyl-CoA => pmet_HMR_2522 | cytosol | - | ELOVL5 or ELOVL1 or ELOVL4 or ELOVL3 or ELOVL7 or ELOVL6 or ELOVL2 | -
HMR_2522No1: (No1) | 0.00010288 prot_Q9NYP7 [extracellular] + pmet_HMR_2522 [cytosol] => 3-oxo-tetracosa-12,15,18,21-all-cis-tetraenoyl-CoA [cytosol] + CO2 [cytosol] + CoA [cytosol] | several | - | ELOVL5 | -
HMR_2524No1: (No1) | 3-oxo-tetracosa-12,15,18,21-all-cis-tetraenoyl-CoA [cytosol] + H+ [cytosol] + NADPH [cytosol] + 4.7893e-05 prot_Q53GQ0 [extracellular] => 3(S)-hydroxy-tetracosa-12,15,18,21-all-cis-tetraenoyl-CoA [cytosol] + NADP+ [cytosol] | several | - | HSD17B12 | -
arm_HMR_2526: (arm) | 3(S)-hydroxy-tetracosa-12,15,18,21-all-cis-tetraenoyl-CoA => pmet_HMR_2526 | cytosol | - | HACD3 or HIGD2A or HACD1 or HACD4 or HACD2 | -
HMR_2526No1: (No1) | 6.6138e-11 prot_Q9P035 [extracellular] + pmet_HMR_2526 [cytosol] => H2O [cytosol] + trans,cis,cis,cis,cis-2,12,15,18,21-tetracosapentaenoyl-CoA [cytosol] | several | - | HACD3 | -
arm_HMR_2528: (arm) | H+ + NADPH + trans,cis,cis,cis,cis-2,12,15,18,21-tetracosapentaenoyl-CoA => pmet_HMR_2528 | cytosol | - | TECR or TECRL | -
HMR_2528No1: (No1) | 0.0016244 prot_Q9NZ01 [extracellular] + pmet_HMR_2528 [cytosol] => 12,15,18,21-tetracosatetraenoyl-CoA [cytosol] + NADP+ [cytosol] | several | - | TECR | -
HMR_2528No2: (No2) | 0.0016244 prot_Q5HYJ1 [extracellular] + pmet_HMR_2528 [cytosol] => 12,15,18,21-tetracosatetraenoyl-CoA [cytosol] + NADP+ [cytosol] | several | - | TECRL | -
HMR_2526No2: (No2) | 6.6138e-11 prot_Q9BW72 [extracellular] + pmet_HMR_2526 [cytosol] => H2O [cytosol] + trans,cis,cis,cis,cis-2,12,15,18,21-tetracosapentaenoyl-CoA [cytosol] | several | - | HIGD2A | -
HMR_2526No3: (No3) | 6.6138e-11 prot_B0YJ81 [extracellular] + pmet_HMR_2526 [cytosol] => H2O [cytosol] + trans,cis,cis,cis,cis-2,12,15,18,21-tetracosapentaenoyl-CoA [cytosol] | several | - | HACD1 | -
HMR_2526No4: (No4) | 6.6138e-11 prot_Q5VWC8 [extracellular] + pmet_HMR_2526 [cytosol] => H2O [cytosol] + trans,cis,cis,cis,cis-2,12,15,18,21-tetracosapentaenoyl-CoA [cytosol] | several | - | HACD4 | -
HMR_2526No5: (No5) | 6.6138e-11 prot_Q6Y1H2 [extracellular] + pmet_HMR_2526 [cytosol] => H2O [cytosol] + trans,cis,cis,cis,cis-2,12,15,18,21-tetracosapentaenoyl-CoA [cytosol] | several | - | HACD2 | -
HMR_2522No2: (No2) | 0.00010288 prot_Q9BW60 [extracellular] + pmet_HMR_2522 [cytosol] => 3-oxo-tetracosa-12,15,18,21-all-cis-tetraenoyl-CoA [cytosol] + CO2 [cytosol] + CoA [cytosol] | several | - | ELOVL1 | -
HMR_2522No3: (No3) | 0.00010288 prot_Q9GZR5 [extracellular] + pmet_HMR_2522 [cytosol] => 3-oxo-tetracosa-12,15,18,21-all-cis-tetraenoyl-CoA [cytosol] + CO2 [cytosol] + CoA [cytosol] | several | - | ELOVL4 | -
HMR_2522No4: (No4) | 0.00010288 prot_Q9HB03 [extracellular] + pmet_HMR_2522 [cytosol] => 3-oxo-tetracosa-12,15,18,21-all-cis-tetraenoyl-CoA [cytosol] + CO2 [cytosol] + CoA [cytosol] | several | - | ELOVL3 | -
HMR_2522No5: (No5) | 0.00010288 prot_A1L3X0 [extracellular] + pmet_HMR_2522 [cytosol] => 3-oxo-tetracosa-12,15,18,21-all-cis-tetraenoyl-CoA [cytosol] + CO2 [cytosol] + CoA [cytosol] | several | - | ELOVL7 | -
HMR_2522No6: (No6) | 0.00010288 prot_Q9H5J4 [extracellular] + pmet_HMR_2522 [cytosol] => 3-oxo-tetracosa-12,15,18,21-all-cis-tetraenoyl-CoA [cytosol] + CO2 [cytosol] + CoA [cytosol] | several | - | ELOVL6 | -
HMR_2522No7: (No7) | 0.00010288 prot_Q9NXB9 [extracellular] + pmet_HMR_2522 [cytosol] => 3-oxo-tetracosa-12,15,18,21-all-cis-tetraenoyl-CoA [cytosol] + CO2 [cytosol] + CoA [cytosol] | several | - | ELOVL2 | -
HMR_2520No2: (No2) | 0.0016244 prot_Q5HYJ1 [extracellular] + pmet_HMR_2520 [cytosol] => 10,13,16,19-docosatetraenoyl-CoA [cytosol] + NADP+ [cytosol] | several | - | TECRL | -
HMR_2518No2: (No2) | 6.6138e-11 prot_Q9BW72 [extracellular] + pmet_HMR_2518 [cytosol] => H2O [cytosol] + trans,cis,cis,cis,cis-2,10,13,16,19-docosapentaenoyl-CoA [cytosol] | several | - | HIGD2A | -
HMR_2518No3: (No3) | 6.6138e-11 prot_B0YJ81 [extracellular] + pmet_HMR_2518 [cytosol] => H2O [cytosol] + trans,cis,cis,cis,cis-2,10,13,16,19-docosapentaenoyl-CoA [cytosol] | several | - | HACD1 | -
HMR_2518No4: (No4) | 6.6138e-11 prot_Q5VWC8 [extracellular] + pmet_HMR_2518 [cytosol] => H2O [cytosol] + trans,cis,cis,cis,cis-2,10,13,16,19-docosapentaenoyl-CoA [cytosol] | several | - | HACD4 | -
HMR_2518No5: (No5) | 6.6138e-11 prot_Q6Y1H2 [extracellular] + pmet_HMR_2518 [cytosol] => H2O [cytosol] + trans,cis,cis,cis,cis-2,10,13,16,19-docosapentaenoyl-CoA [cytosol] | several | - | HACD2 | -
HMR_2515No2: (No2) | 0.00010288 prot_Q9BW60 [extracellular] + pmet_HMR_2515 [cytosol] => 3-oxo-docosa-10,13,16,19-all-cis-tetraenoyl-CoA [cytosol] + CO2 [cytosol] + CoA [cytosol] | several | - | ELOVL1 | -
HMR_2515No3: (No3) | 0.00010288 prot_Q9GZR5 [extracellular] + pmet_HMR_2515 [cytosol] => 3-oxo-docosa-10,13,16,19-all-cis-tetraenoyl-CoA [cytosol] + CO2 [cytosol] + CoA [cytosol] | several | - | ELOVL4 | -
HMR_2515No4: (No4) | 0.00010288 prot_Q9HB03 [extracellular] + pmet_HMR_2515 [cytosol] => 3-oxo-docosa-10,13,16,19-all-cis-tetraenoyl-CoA [cytosol] + CO2 [cytosol] + CoA [cytosol] | several | - | ELOVL3 | -
HMR_2515No5: (No5) | 0.00010288 prot_A1L3X0 [extracellular] + pmet_HMR_2515 [cytosol] => 3-oxo-docosa-10,13,16,19-all-cis-tetraenoyl-CoA [cytosol] + CO2 [cytosol] + CoA [cytosol] | several | - | ELOVL7 | -
HMR_2515No6: (No6) | 0.00010288 prot_Q9H5J4 [extracellular] + pmet_HMR_2515 [cytosol] => 3-oxo-docosa-10,13,16,19-all-cis-tetraenoyl-CoA [cytosol] + CO2 [cytosol] + CoA [cytosol] | several | - | ELOVL6 | -
HMR_2515No7: (No7) | 0.00010288 prot_Q9NXB9 [extracellular] + pmet_HMR_2515 [cytosol] => 3-oxo-docosa-10,13,16,19-all-cis-tetraenoyl-CoA [cytosol] + CO2 [cytosol] + CoA [cytosol] | several | - | ELOVL2 | -
HMR_2482No2: (No2) | 0.0016244 prot_Q5HYJ1 [extracellular] + pmet_HMR_2482 [cytosol] => (8Z,11Z,14Z,17Z)-eicosatetraenoyl-CoA [cytosol] + NADP+ [cytosol] | several | - | TECRL | -
HMR_2480No2: (No2) | 6.6138e-11 prot_Q9BW72 [extracellular] + pmet_HMR_2480 [cytosol] => eicosa-(2E,8Z,11Z,14Z,17Z)-pentaenoyl-CoA [cytosol] + H2O [cytosol] | several | - | HIGD2A | -
HMR_2480No3: (No3) | 6.6138e-11 prot_B0YJ81 [extracellular] + pmet_HMR_2480 [cytosol] => eicosa-(2E,8Z,11Z,14Z,17Z)-pentaenoyl-CoA [cytosol] + H2O [cytosol] | several | - | HACD1 | -
HMR_2480No4: (No4) | 6.6138e-11 prot_Q5VWC8 [extracellular] + pmet_HMR_2480 [cytosol] => eicosa-(2E,8Z,11Z,14Z,17Z)-pentaenoyl-CoA [cytosol] + H2O [cytosol] | several | - | HACD4 | -
HMR_2480No5: (No5) | 6.6138e-11 prot_Q6Y1H2 [extracellular] + pmet_HMR_2480 [cytosol] => eicosa-(2E,8Z,11Z,14Z,17Z)-pentaenoyl-CoA [cytosol] + H2O [cytosol] | several | - | HACD2 | -
HMR_2475No2: (No2) | 0.00010288 prot_Q9BW60 [extracellular] + pmet_HMR_2475 [cytosol] => 3-keto-eicosa-8,11,14,17-all-cis-tetraenoyl-CoA [cytosol] + CO2 [cytosol] + CoA [cytosol] | several | - | ELOVL1 | -
HMR_2475No3: (No3) | 0.00010288 prot_Q9GZR5 [extracellular] + pmet_HMR_2475 [cytosol] => 3-keto-eicosa-8,11,14,17-all-cis-tetraenoyl-CoA [cytosol] + CO2 [cytosol] + CoA [cytosol] | several | - | ELOVL4 | -
HMR_2475No4: (No4) | 0.00010288 prot_Q9HB03 [extracellular] + pmet_HMR_2475 [cytosol] => 3-keto-eicosa-8,11,14,17-all-cis-tetraenoyl-CoA [cytosol] + CO2 [cytosol] + CoA [cytosol] | several | - | ELOVL3 | -
HMR_2475No5: (No5) | 0.00010288 prot_A1L3X0 [extracellular] + pmet_HMR_2475 [cytosol] => 3-keto-eicosa-8,11,14,17-all-cis-tetraenoyl-CoA [cytosol] + CO2 [cytosol] + CoA [cytosol] | several | - | ELOVL7 | -
HMR_2475No6: (No6) | 0.00010288 prot_Q9H5J4 [extracellular] + pmet_HMR_2475 [cytosol] => 3-keto-eicosa-8,11,14,17-all-cis-tetraenoyl-CoA [cytosol] + CO2 [cytosol] + CoA [cytosol] | several | - | ELOVL6 | -
HMR_2475No7: (No7) | 0.00010288 prot_Q9NXB9 [extracellular] + pmet_HMR_2475 [cytosol] => 3-keto-eicosa-8,11,14,17-all-cis-tetraenoyl-CoA [cytosol] + CO2 [cytosol] + CoA [cytosol] | several | - | ELOVL2 | -
HMR_2472No2: (No2) | 0.00079365 prot_O60427 [extracellular] + pmet_HMR_2472 [cytosol] => (6Z,9Z,12Z,15Z)-octadecatetraenoyl-CoA [cytosol] + 2 H2O [cytosol] + NADP+ [cytosol] | several | - | FADS1 | -
HMR_2472No3: (No3) | 0.00079365 prot_Q9Y5Q0 [extracellular] + pmet_HMR_2472 [cytosol] => (6Z,9Z,12Z,15Z)-octadecatetraenoyl-CoA [cytosol] + 2 H2O [cytosol] + NADP+ [cytosol] | several | - | FADS3 | -
arm_HMR_2510: (arm) | (6Z,9Z,12Z,15Z,18Z,21Z)-tetracosahexaenoyl-CoA + O2 => pmet_HMR_2510 | peroxisome | - | ACOX3 or ACOX1 | -
HMR_2510No1: (No1) | 12.8601 prot_O15254 [extracellular] + pmet_HMR_2510 [peroxisome] => delta2-THA-CoA [peroxisome] + H2O2 [peroxisome] | several | - | ACOX3 | -
HMR_2511No1: (No1) | delta2-THA-CoA [peroxisome] + H2O [peroxisome] + 1.5288e-07 prot_P40939 [extracellular] + 1.5288e-07 prot_Q08426 [extracellular] + 1.5288e-07 prot_O75521 [extracellular] + 1.5288e-07 prot_P42126 [extracellular] => 3-hydroxy-THA-CoA [peroxisome] | several | - | HADHA and EHHADH and ECI1 and ECI2 | -
HMR_2512No1: (No1) | 3-hydroxy-THA-CoA [peroxisome] + NAD+ [peroxisome] + 1.5288e-07 prot_Q08426 [extracellular] + 1.5288e-07 prot_P09110 [extracellular] + 1.5288e-07 prot_P51659 [extracellular] => 3-keto-THA-CoA [peroxisome] + H+ [peroxisome] + NADH [peroxisome] | several | - | ACAA1 and EHHADH and HSD17B4 | -
HMR_2513No1: (No1) | 3-keto-THA-CoA [peroxisome] + CoA [peroxisome] + 1.8769e-05 prot_P09110 [extracellular] + 1.8769e-05 prot_Q9ULV0 [extracellular] => (4Z,7Z,10Z,13Z,16Z,19Z)-docosahexaenoyl-CoA [peroxisome] + acetyl-CoA [peroxisome] | several | - | ACAA1 and MYO5B | -
HMR_2510No2: (No2) | pmet_HMR_2510 [peroxisome] + 12.8601 prot_Q15067 [extracellular] => delta2-THA-CoA [peroxisome] + H2O2 [peroxisome] | several | - | ACOX1 | -
arm_HMR_2530: (arm) | H+ + linolenoyl-CoA + malonyl-CoA => pmet_HMR_2530 | cytosol | - | ELOVL5 or ELOVL1 or ELOVL4 or ELOVL3 or ELOVL7 or ELOVL6 or ELOVL2 | -
HMR_2530No1: (No1) | 0.00010288 prot_Q9NYP7 [extracellular] + pmet_HMR_2530 [cytosol] => 3-oxoeicosa-cis,cis,cis-11,14,17-trienoyl-CoA [cytosol] + CO2 [cytosol] + CoA [cytosol] | several | - | ELOVL5 | -
HMR_2533No1: (No1) | 3-oxoeicosa-cis,cis,cis-11,14,17-trienoyl-CoA [cytosol] + H+ [cytosol] + NADPH [cytosol] + 4.7893e-05 prot_Q53GQ0 [extracellular] => (3S)-hydroxy-eicosa-cis,cis,cis-11,14,17-trienoyl-CoA [cytosol] + NADP+ [cytosol] | several | - | HSD17B12 | -
arm_HMR_2535: (arm) | (3S)-hydroxy-eicosa-cis,cis,cis-11,14,17-trienoyl-CoA => pmet_HMR_2535 | cytosol | - | HACD3 or HIGD2A or HACD1 or HACD4 or HACD2 | -
HMR_2535No1: (No1) | 6.6138e-11 prot_Q9P035 [extracellular] + pmet_HMR_2535 [cytosol] => H2O [cytosol] + trans,cis,cis,cis-2,11,14,17-eicosatetraenoyl-CoA [cytosol] | several | - | HACD3 | -
arm_HMR_2537: (arm) | H+ + NADPH + trans,cis,cis,cis-2,11,14,17-eicosatetraenoyl-CoA => pmet_HMR_2537 | cytosol | - | TECR or TECRL | -
HMR_2537No1: (No1) | 0.0016244 prot_Q9NZ01 [extracellular] + pmet_HMR_2537 [cytosol] => (11Z,14Z,17Z)-eicosatrienoyl-CoA [cytosol] + NADP+ [cytosol] | several | - | TECR | -
arm_HMR_2540: (arm) | (11Z,14Z,17Z)-eicosatrienoyl-CoA + H+ + malonyl-CoA => pmet_HMR_2540 | cytosol | - | ELOVL5 or ELOVL1 or ELOVL4 or ELOVL3 or ELOVL7 or ELOVL6 or ELOVL2 | -
HMR_2540No1: (No1) | 0.00010288 prot_Q9NYP7 [extracellular] + pmet_HMR_2540 [cytosol] => 3-oxo-docosa-13,16,19-all-cis-trienoyl-CoA [cytosol] + CO2 [cytosol] + CoA [cytosol] | several | - | ELOVL5 | -
HMR_2541No1: (No1) | 3-oxo-docosa-13,16,19-all-cis-trienoyl-CoA [cytosol] + H+ [cytosol] + NADPH [cytosol] + 4.7893e-05 prot_Q53GQ0 [extracellular] => 3(S)-hydroxy-docosa-13,16,19-all-cis-trienoyl-CoA [cytosol] + NADP+ [cytosol] | several | - | HSD17B12 | -
arm_HMR_2542: (arm) | 3(S)-hydroxy-docosa-13,16,19-all-cis-trienoyl-CoA => pmet_HMR_2542 | cytosol | - | HACD3 or HIGD2A or HACD1 or HACD4 or HACD2 | -
HMR_2542No1: (No1) | 6.6138e-11 prot_Q9P035 [extracellular] + pmet_HMR_2542 [cytosol] => H2O [cytosol] + trans,cis,cis,cis-2,13,16,19-docosatetraenoyl-CoA [cytosol] | several | - | HACD3 | -